# Glycine, serine and threonine metabolism - Thermotoga sp. RQ7
KEGG pathway thr00260
Organism: Thermotoga sp. RQ7 (Prokaryotes > Bacteria > Thermotogota > Thermotoga)
Projected from a reference pathway through KEGG orthologs, so not all of it need apply to this organism.
Class: Metabolism > Amino acid metabolism

[Threonine biosynthesis, aspartate => homoserine => threonine (module M00018, complete in this genome)]
(1) L-Aspartate => 4-Phospho-L-aspartate. ATP + L-Aspartate <=> ADP + 4-Phospho-L-aspartate (R00480, EC 2.7.2.4). Catalysed by aspartate kinase: TRQ7_06315; bifunctional aspartokinase / homoserine dehydrogenase 1: TRQ7_02075.
(2) 4-Phospho-L-aspartate => L-Aspartate 4-semialdehyde. L-Aspartate 4-semialdehyde + Orthophosphate + NADP+ <=> 4-Phospho-L-aspartate + NADPH + H+ (R02291, EC 1.2.1.11). Catalysed by aspartate-semialdehyde dehydrogenase: TRQ7_06290.
(3) L-Aspartate 4-semialdehyde <=> L-Homoserine. L-Homoserine + NAD+ <=> L-Aspartate 4-semialdehyde + NADH + H+ (R01773, EC 1.1.1.3). Catalysed by bifunctional aspartokinase / homoserine dehydrogenase 1: TRQ7_02075. Alternatively: L-Homoserine + NADP+ <=> L-Aspartate 4-semialdehyde + NADPH + H+ (R01775, EC 1.1.1.3). Catalysed by bifunctional aspartokinase / homoserine dehydrogenase 1: TRQ7_02075.
(4) L-Homoserine => O-Phospho-L-homoserine. ATP + L-Homoserine <=> ADP + O-Phospho-L-homoserine (R01771, EC 2.7.1.39). Catalysed by homoserine kinase: TRQ7_02085.
(5) O-Phospho-L-homoserine => L-Threonine. O-Phospho-L-homoserine + H2O <=> L-Threonine + Orthophosphate (R01466, EC 4.2.3.1). Catalysed by threonine synthase: TRQ7_02080.

[Glycine cleavage system (module M00621, complete in this genome)]
(1) Glycine + Lipoylprotein <=> [Protein]-S8-aminomethyldihydrolipoyllysine + CO2 (R03425, EC 1.4.4.2). Catalysed by glycine cleavage system P protein (glycine dehydrogenase) subunit 1: TRQ7_03830; glycine cleavage system P protein (glycine dehydrogenase) subunit 2: TRQ7_03825.
(2) [Protein]-S8-aminomethyldihydrolipoyllysine + Tetrahydrofolate <=> Dihydrolipoylprotein + 5,10-Methylenetetrahydrofolate + Ammonia (R04125, EC 2.1.2.10). Catalysed by glycine cleavage system T protein (aminomethyltransferase): TRQ7_03840.
(3) Dihydrolipoylprotein => Lipoylprotein. Dihydrolipoylprotein + NAD+ <=> Lipoylprotein + NADH + H+ (R03815, EC 1.8.1.4). Catalysed by dihydrolipoyl dehydrogenase: TRQ7_03075.
(4) From the substrate of step 2: Glycine + Tetrahydrofolate => Ammonia + 5,10-Methylenetetrahydrofolate. Glycine + Tetrahydrofolate + NAD+ <=> 5,10-Methylenetetrahydrofolate + Ammonia + CO2 + NADH + H+ (R01221, EC 1.4.1.27). Catalysed by glycine cleavage system P protein (glycine dehydrogenase) subunit 1: TRQ7_03830; glycine cleavage system P protein (glycine dehydrogenase) subunit 2: TRQ7_03825; dihydrolipoyl dehydrogenase: TRQ7_03075; glycine cleavage system T protein (aminomethyltransferase): TRQ7_03840; glycine cleavage system H protein: TRQ7_03835.

[Serine biosynthesis, glycerate-3P => serine (module M00020, partly present)]
(1) 3-Phospho-D-glycerate <=> 3-Phosphonooxypyruvate. 3-Phospho-D-glycerate + NAD+ <=> 3-Phosphonooxypyruvate + NADH + H+ (R01513, EC 1.1.1.95). Catalysed by D-3-phosphoglycerate dehydrogenase / 2-oxoglutarate reductase: TRQ7_03215.
(2) 3-Phosphonooxypyruvate <=> O-Phospho-L-serine. Reaction R04173. No gene is listed for this step.
(3) O-Phospho-L-serine => L-Serine. O-Phospho-L-serine + H2O <=> L-Serine + Orthophosphate (R00582, EC 3.1.3.3). Catalysed by phosphoserine phosphatase: TRQ7_07585.

[Further reactions]
- Glycine <=> L-Serine. 5,10-Methylenetetrahydrofolate + Glycine + H2O <=> Tetrahydrofolate + L-Serine (R00945, EC 2.1.2.1). Catalysed by glycine hydroxymethyltransferase: glyA (TRQ7_01065).
- L-Serine => Pyruvate. L-Serine <=> Pyruvate + Ammonia (R00220, EC 4.3.1.19). Catalysed by threonine dehydratase: TRQ7_02920.
- L-Threonine <=> Glycine. L-Threonine <=> Glycine + Acetaldehyde (R00751, EC 4.1.2.48). Catalysed by threonine aldolase: TRQ7_06140.
- Glycine <=> L-Allothreonine. L-Allothreonine <=> Glycine + Acetaldehyde (R06171, EC 4.1.2.48). Catalysed by threonine aldolase: TRQ7_06140.
- L-Threonine => 2-Oxobutanoate. L-Threonine <=> 2-Oxobutanoate + Ammonia (R00996, EC 4.3.1.19). Catalysed by threonine dehydratase: TRQ7_02920.
- L-Serine <=> Hydroxypyruvate. L-Serine + Pyruvate <=> Hydroxypyruvate + L-Alanine (R00585, EC 2.6.1.51). Catalysed by serine---pyruvate transaminase: TRQ7_07440.
- L-Serine => L-Tryptophan. L-Serine + Indoleglycerol phosphate <=> L-Tryptophan + D-Glyceraldehyde 3-phosphate + H2O (R02722, EC 4.2.1.20). Catalysed by tryptophan synthase alpha chain: TRQ7_04290; tryptophan synthase beta chain: TRQ7_04285; tryptophan synthase beta chain: TRQ7_02125.
- D-Glycerate <=> Hydroxypyruvate. D-Glycerate + NAD+ <=> Hydroxypyruvate + NADH + H+ (R01388, EC 1.1.1.81). Catalysed by hydroxypyruvate reductase: TRQ7_07435.
- D-Glycerate <=> Hydroxypyruvate. D-Glycerate + NADP+ <=> Hydroxypyruvate + NADPH + H+ (R01392, EC 1.1.1.81). Catalysed by hydroxypyruvate reductase: TRQ7_07435.
- D-Glycerate => 2-Phospho-D-glycerate. D-Glycerate + ATP <=> 2-Phospho-D-glycerate + ADP (R08572, EC 2.7.1.165). Catalysed by glycerate 2-kinase: TRQ7_07320.
- 2-Phospho-D-glycerate <=> 3-Phospho-D-glycerate (R01518, EC 5.4.2.12). Catalysed by 2,3-bisphosphoglycerate-independent phosphoglycerate mutase: TRQ7_06255.

[Modules complete in this genome]
- Threonine biosynthesis, aspartate => homoserine => threonine (M00018)
- Glycine cleavage system (M00621)
